Path2Models BMID000000141073: Lipoic acid metabolism
Organism: Mycobacterium gilvum (strain PYR-GCK)
4 reactions and 2 genes.
The model assigns no subsystems; reactions are grouped by the KEGG pathway of their KEGG reaction, so a group may be only a fragment of its pathway. Arrows are two-way because the pipeline did not curate directions.

1. protein N6-(octanoyl)lysine:sulfur sulfurtransferase (MNXR60506_i), EC 2.8.1.8
   2 5'-deoxyadenosine + 2 L-methionine zwitterion + a [lipoyl-carrier protein] N6-lipoyl-L-lysine <=> 2 S-adenosyl-L-methionine + Protein N6-(octanoyl)lysine + 2 a sulfur acceptor  (intracellular)
   Genes: Mflv_2932

2. octanoyl-[acp]:protein N6-octanoyltransferase (MNXR48828_i), EC 2.3.1.181
   apoprotein + octanoyl-[acyl-carrier protein] <=> Protein N6-(octanoyl)lysine + holo-[acyl-carrier protein]  (intracellular)
   Genes: Mflv_2933

3. lipoyl-[acp]:protein N6-lipoyltransferase (MNXR60508_i), EC 2.3.1.181
   holo-[acyl-carrier protein] + a [lipoyl-carrier protein] N6-lipoyl-L-lysine <=> Lipoyl-[acp] + apoprotein  (intracellular)
   Genes: Mflv_2933

4. octanoyl-[acp]:sulfur sulfurtransferase (MNXR60507_i), EC 2.8.1.8
   2 5'-deoxyadenosine + 2 L-methionine zwitterion + Lipoyl-[acp] <=> 2 S-adenosyl-L-methionine + 2 a sulfur acceptor + octanoyl-[acyl-carrier protein]  (intracellular)
   Genes: Mflv_2932

Genes: Mflv_2932, Mflv_2933